Glycolysis / Gluconeogenesis in Parahaemophilus parainfluenzae
Subsystem of 729.347 (emmamglass/PATHGENN), a genome-scale metabolic model of Parahaemophilus parainfluenzae. It holds 28 reactions and 32 genes.
The model file names no subsystems; reactions are grouped by the subsystem or pathway that their identifiers have in BiGG, VMH, KEGG or MetaCyc, so a group may be only a fragment of its pathway.
The model names genes by KEGG entries, such as keb:GXN75_14215. These are probably homologs, not this organism's own genes.

1. 2-Phospho-D-glycerate 2,3-phosphomutase, EC 5.4.2.1, 5.4.2.11, 5.4.2.12
   3-Phosphoglycerate ⇌ 2-Phospho-D-glycerate  (cytosol)
   Genes: keb:GXN75_14215 or hpr:PARA_04760

2. 14-3-2-protein, EC 4.2.1.11
   2-Phospho-D-glycerate ⇌ H2O + Phosphoenolpyruvate  (cytosol)
   Genes: aseg:NCTC10977_00296

3. ATP:pyruvate 2-O-phosphotransferase, EC 2.7.1.40
   ADP + Phosphoenolpyruvate + H+ ⇌ ATP + Pyruvate  (cytosol)
   Genes: hpr:PARA_15110

4. pyruvate synthase, EC 1.2.7.-, 1.2.7.1
   2 Oxidizedferredoxin + CoA + Pyruvate ⇌ 2 Reducedferredoxin + CO2 + Acetyl-CoA + H+  (cytosol)
   Genes: abri:DFR85_13875 or thb:N186_03215

5. DIHYDLIPACETRANS-RXN, EC 2.3.1.12
   Acetyl-CoA + Dihydrolipoamide ⇌ S-Acetyldihydrolipoamide + CoA  (cytosol)
   Genes: hpr:PARA_19370

6. 2-(alpha-Hydroxyethyl)thiamine diphosphate:lipoamide, EC 1.2.4.1
   Lipoamide + 2-Hydroxyethyl-ThPP ⇌ TPP + S-Acetyldihydrolipoamide  (cytosol)
   Genes: hpit:NCTC13334_01348

7. pyruvate dehydrogenase E1 component alpha subunit, EC 1.2.4.1, 2.2.1.6, 4.1.1.1
   Pyruvate + TPP + H+ → CO2 + 2-Hydroxyethyl-ThPP  (cytosol)
   Genes: hpr:PARA_14620 or hpr:PARA_05680 or hpit:NCTC13334_01348 or hpr:PARA_14610 or hpr:PARA_05670

8. ATP:oxaloacetate carboxy-lyase (transphosphorylating), EC 4.1.1.49
   ATP + Oxaloacetate ⇌ ADP + CO2 + Phosphoenolpyruvate  (cytosol)
   Genes: hpr:PARA_03730

9. Aldose 1-epimerase, EC 5.1.3.3
   D-Glucose ⇌ beta-D-Glucose  (cytosol)
   Genes: hpr:PARA_11210

10. Glucokinase, EC 2.7.1.1, 2.7.1.2
   ATP + beta-D-Glucose ⇌ ADP + H+ + beta-D-Glucose 6-phosphate  (cytosol)
   Genes: jag:GJA_2998

11. Glucose-6-Phosphate Isomerase, EC 5.1.3.15, 5.3.1.9
   D-glucose-6-phosphate ⇌ beta-D-Glucose 6-phosphate  (cytosol)
   Genes: hpr:PARA_15140 or xhy:FZ025_07170

12. Glucose-6-Phosphate Isomerase, EC 5.3.1.9
   beta-D-Glucose 6-phosphate ⇌ D-fructose-6-phosphate  (cytosol)
   Genes: hpr:PARA_15140

13. ALCOHOL-DEHYDROG-RXN, EC 1.1.1.1, 1.1.1.71
   Ethanol + NAD ⇌ NADH + H+ + Acetaldehyde  (cytosol)
   Genes: hpaa:E5Q53_10180

14. Aldehyde Dehydrogenase, Putative (Aldh), EC 1.2.1.3, 1.2.1.5
   Acetaldehyde + H2O + NAD ⇌ NADH + Acetate + 2 H+  (cytosol)
   Genes: aseg:NCTC10977_01488

15. Enzyme N6-(Dihydrolipoyl)Lysine:Nad+ Oxidoreductase; Dihydrolipoyl Dehydrogenase, EC 1.8.1.4
   NAD + Dihydrolipoamide-E ⇌ NADH + H+ + Enzyme N6-(lipoyl)lysine  (cytosol)
   Genes: hpaa:E5Q53_01155

16. 3-PGK, EC 2.7.2.3
   ATP + 3-Phosphoglycerate ⇌ 1,3-Bisphospho-D-glycerate + ADP  (cytosol)
   Genes: hpr:PARA_08450 or dsd:GD606_04755

17. 3-phosphoglyceraldehyde dehydrogenase, EC 1.2.1.12, 1.2.1.59
   NAD + Phosphate + Glyceraldehyde3-phosphate ⇌ NADH + H+ + 1,3-Bisphospho-D-glycerate  (cytosol)
   Genes: hpr:PARA_00010

18. Phosphoglucomutase, EC 5.4.2.2, 5.4.2.5
   Glucose-1-phosphate ⇌ D-glucose-6-phosphate  (cytosol)
   Genes: salx:SALLE_v1c03860

19. Protein-N(pai)-phosphohistidine:sugar N(pai)-phosphotransferase, EC 2.7.1.69
   Salicin + Protein N-pros-phosphohistidine ⇌ Salicin-6P + Protein histidine  (cytosol)
   Genes: hpr:PARA_19860

20. Protein-N(pai)-phosphohistidine:sugar N(pai)-phosphotransferase, EC 2.7.1.69
   Protein N-pros-phosphohistidine + ALPHA-D-GLUCOSE ⇌ Protein histidine + 6-O-phosphonato-alpha-D-glucopyranose  (cytosol)
   Genes: hpr:PARA_11360 or hpr:PARA_19860

21. Protein-N(pai)-phosphohistidine:sugar N(pai)-phosphotransferase, EC 2.7.1.69
   Ursin + Protein N-pros-phosphohistidine ⇌ Arbutin-6P + Protein histidine  (cytosol)
   Genes: hpr:PARA_19860

22. RXN-6182, EC 5.3.1.9
   6-O-phosphonato-alpha-D-glucopyranose ⇌ 6-O-phosphonato-beta-D-fructofuranose  (cytosol)
   Genes: hpr:PARA_15140

23. D-fructose 1,6-diphosphatase, EC 3.1.3.11
   1,6-di-O-phosphonato-beta-D-fructofuranose + H2O ⇌ Phosphate + 6-O-phosphonato-beta-D-fructofuranose  (cytosol)
   Genes: hpr:PARA_05880 or hpr:PARA_18310

24. 6-phosphofructokinase, EC 2.7.1.11
   ATP + 6-O-phosphonato-beta-D-fructofuranose ⇌ ADP + H+ + 1,6-di-O-phosphonato-beta-D-fructofuranose  (cytosol)
   Genes: hpr:PARA_09800

25. 1,6-Diphosphofructose aldolase, EC 4.1.2.13
   1,6-di-O-phosphonato-beta-D-fructofuranose ⇌ Glycerone-phosphate + Glyceraldehyde3-phosphate  (cytosol)
   Genes: hpr:PARA_08440

26. Triosephosphate Isomerase, EC 5.3.1.1
   Glyceraldehyde3-phosphate ⇌ Glycerone-phosphate  (cytosol)
   Genes: avt:NCTC3438_00295

27. ATP:alpha-D-glucose 6-phosphotransferase, EC 2.7.1.1, 2.7.1.2
   ATP + ALPHA-D-GLUCOSE ⇌ ADP + H+ + 6-O-phosphonato-alpha-D-glucopyranose  (cytosol)
   Genes: jag:GJA_2998

28. Alpha-D-Glucose-1-Phosphate Phosphohydrolase, EC 3.1.3.10
   H2O + Glucose-1-phosphate → Phosphate + ALPHA-D-GLUCOSE  (cytosol)
   Genes: hhz:NCTC10839_00224

Genes: keb:GXN75_14215, hpr:PARA_04760, hpr:PARA_15110, aseg:NCTC10977_01488, hpr:PARA_11210, abri:DFR85_13875, thb:N186_03215, hpr:PARA_14620, hpr:PARA_05680, hpit:NCTC13334_01348, hpr:PARA_14610, hpr:PARA_05670, hpr:PARA_15140, xhy:FZ025_07170, hpaa:E5Q53_10180, hpaa:E5Q53_01155, hpr:PARA_05880, hpr:PARA_18310, hpr:PARA_19370, hpr:PARA_08440, hpr:PARA_08450, dsd:GD606_04755, hpr:PARA_00010, salx:SALLE_v1c03860, jag:GJA_2998, aseg:NCTC10977_00296, hpr:PARA_03730, hpr:PARA_11360, hpr:PARA_19860, avt:NCTC3438_00295, hhz:NCTC10839_00224, hpr:PARA_09800